One subsystem of EMBL GEMs Bacillus massiliogorillae G2, a genome-scale metabolic model of Bacillus massiliogorillae G2: 3 reactions and 3 genes.
The model file names no subsystems; reactions are grouped by the subsystem or pathway that their identifiers have in BiGG, VMH, KEGG or MetaCyc, so a group may be only a fragment of its pathway.

reaction | equation | compartment | EC | gene rule | PMID
HPA permease | H+ [periplasm] + 3 Hydroxyphenylacetic acid [periplasm] → H+ [cytosol] + 3 Hydroxyphenylacetic acid [cytosol] | several | - | WP_042351191.1 | -
HPA monooxygenase | H+ + Nicotinamide adenine dinucleotide - reduced + O2 + 3 Hydroxyphenylacetic acid → H2O + Nicotinamide adenine dinucleotide + 3-4-Dihydroxyphenylacetate | cytosol | 1.14.14.9 | WP_042348429.1 and WP_042349561.1 | -
Phenylacetic acid transport via outer membrane porin | Phenylacetic acid [extracellular space] ⇌ Phenylacetic acid [periplasm] | several | - | - | -

Subsystem: Aromatic Acid Breakdown